AGORA2 Escherichia coli P0299917 9: Others
Organism: Escherichia coli P0299917 9
4 reactions and 4 genes.

1. Carnityl-CoA dehydratse, EC 4.2.1.149
   L-Carnitinyl-CoA <=> crotonobetainyl-CoA + H2O  (cytosol)
   Genes: ECP02999179_RS02710
   MetaNetX MNXR20191

2. 2,3-dihydroxybenzoate adenylate synthase, EC 2.7.7.58
   2,3-Dihydroxybenzoate + ATP + H+ => (2,3-Dihydroxybenzoyl)adenylate + Diphosphate  (cytosol)
   Genes: ECP02999179_RS05715
   MetaNetX MNXR1543

3. NADPH protein-disulfide oxidoreductase
   NADP+ + Protein dithiol <=> H+ + NADPH + Protein disulfide  (cytosol)
   Genes: ECP02999179_RS26010
   MetaNetX MNXR7442

4. Peptide-methionine thioredoxin-disulfide S-oxidoreductase
   H2O + Peptide-L-methionine + Oxidized thioredoxin <=> Peptide-L-methionine (R)-S-oxide + Reduced thioredoxin  (cytosol)
   Genes: ECP02999179_RS13140
   MetaNetX MNXR85179

Genes: ECP02999179_RS02710, ECP02999179_RS05715, ECP02999179_RS26010, ECP02999179_RS13140